One subsystem of metaCycRxns (SysBioChalmers/RAVEN), a genome-scale metabolic model of an organism or community that the file does not name: 3 reactions.

reaction | equation | compartment | EC | gene rule | PMID
RXN-15805 | 2 H+ + Siroheme → 2 CO2 + 12,18-didecarboxysiroheme | several | 4.1.1.111 | - | 21969545
RXN-15806 | 12,18-didecarboxysiroheme + 2 S-Adenosyl-L-methionine + 2 H2O → 2 5'-Deoxyadenosine + pre-heme d1 + 2 L-Methionine + 2 Propionate + 2 H+ | several | - | - | 21969545
RXN-15807 | an oxidized electron carrier + pre-heme d1 → [(2E)-3-[(7R,12R)-18-(2-carboxylatoethyl)-7,12-bis(carboxylatomethyl)-3,7,12,17-tetramethyl-8,13-dioxo-7,8,12,13-tetrahydroporphyrin-2-yl-kappa(4)N(21),N(22),N(23),N(24)]prop-2-enoato(6-)]iron + A(H2) | several | - | - | 21969545

Subsystem: heme d1 biosynthesis